One subsystem of KBase model GCF_000163895.2, a genome-scale metabolic model of Filifactor alocis ATCC 35896: 3 reactions.
The model file names no subsystems; reactions are grouped by the subsystem or pathway that their identifiers have in BiGG, VMH, KEGG or MetaCyc, so a group may be only a fragment of its pathway.

- H+ + Fumarate + Acetoacetate → H2O + Fumarylacetoacetate in the cytosol. 4-fumarylacetoacetate fumarylhydrolase (EC 3.7.1.2), no gene assigned. KEGG R01364.
- Fumarylacetoacetate → 4-Maleylacetoacetate in the cytosol. 4-Maleylacetoacetate cis-trans-isomerase (EC 5.2.1.2), no gene assigned. KEGG R03181.
- H+ + 4-Maleylacetoacetate → O2 + Homogentisate in the cytosol. Homogentisate:oxygen 1,2-oxidoreductase (decyclizing) (EC 1.13.11.5), no gene assigned. KEGG R02519.

Subsystem: Tyrosine metabolism